Results_151006_Anaerobic_0.25_iMM904_NADcorrected_1127_FTHFLm (tlawrence3/Tasmanian-Devil): Sterol Biosynthesis
Organism: Saccharomyces cerevisiae S288C
4 reactions and 5 genes.
The model file names no subsystems; reactions are grouped by the subsystem or pathway that their identifiers have in BiGG, VMH, KEGG or MetaCyc, so a group may be only a fragment of its pathway.

1. Hydroxymethylglutaryl CoA reductase (R_HMGCOAR), EC 1.1.1.34
   Coenzyme_A + R Mevalonate + 2 Nicotinamide adenine dinucleotide phosphate ⇌ 2 H + Hydroxymethylglutaryl_CoA + 2 Nicotinamide adenine dinucleotide phosphate reduced  (cytosol)
   Genes: HMG2 or HMG1

2. Mevalonate kinase  ctp (R_MEVK2), EC 2.7.1.36
   CTP + R Mevalonate → R 5 Phosphomevalonate + CDP + H  (cytosol)
   Genes: ERG12

3. Phosphomevalonate kinase (R_PMEVK), EC 2.7.4.2
   R 5 Phosphomevalonate + ATP → R 5 Diphosphomevalonate + ADP  (cytosol)
   Genes: ERG8

4. Diphosphomevalonate decarboxylase (R_DPMVD), EC 4.1.1.33
   R 5 Diphosphomevalonate + ATP → ADP + CO2 + Isopentenyl_diphosphate + Phosphate  (cytosol)
   Genes: MVD1